Lactobacillus johnsonii strain UBA1153 (Tjmoutinho/Lactobacillus): Alanine, aspartate and glutamate metabolism
Organism: Lactobacillus johnsonii
8 reactions and 7 genes.
The model file names no subsystems; reactions are grouped by the subsystem or pathway that their identifiers have in BiGG, VMH, KEGG or MetaCyc, so a group may be only a fragment of its pathway.

1. Succinate-semialdehyde:NADP+ oxidoreductase (rxn00509_c), EC 1.2.1.16, 1.2.1.79
   H2O + NADP + 4-Oxobutanoate -> NADPH + Succinate + 2 H+  (cytosol)
   Genes: 33959_._344_._peg_._1476

2. N-Acetyl-L-aspartate amidohydrolase (rxn00345_c), EC 3.5.1.15
   H2O + N-Acetyl-L-aspartate <-> Acetate + L-Aspartate  (cytosol)
   Genes: 33959_._344_._peg_._1121

3. L-aspartate:L-glutamine amido-ligase (AMP-forming) (rxn00416_c), EC 6.3.5.4
   H2O + ATP + L-Aspartate + L-Glutamine -> PPi + AMP + L-Glutamate + 2 H+ + L-Asparagine  (cytosol)
   Genes: 33959_._344_._peg_._84

4. L-Glutamate:ammonia ligase (ADP-forming) (rxn00187_c), EC 6.3.1.2
   ATP + NH3 + L-Glutamate -> ADP + Phosphate + L-Glutamine + H+  (cytosol)
   Genes: 33959_._344_._peg_._838

5. L-Glutamine amidohydrolase (rxn00189_c), EC 3.5.1.2, 3.5.1.38, 6.3.5.4
   H2O + L-Glutamine -> NH3 + L-Glutamate  (cytosol)
   Genes: 33959_._344_._peg_._1236

6. L-Aspartate:ammonia ligase (AMP-forming) (rxn00340_c), EC 6.3.1.1, 6.3.5.4
   ATP + NH3 + L-Aspartate -> PPi + AMP + 2 H+ + L-Asparagine  (cytosol)
   Genes: 33959_._344_._peg_._630

7. Succinate-semialdehyde:NAD+ oxidoreductase (rxn00508_c), EC 1.2.1.16, 1.2.1.24
   H2O + NAD + 4-Oxobutanoate -> NADH + Succinate + 2 H+  (cytosol)
   Genes: 33959_._344_._peg_._1476

8. Carbon-dioxide:ammonia ligase (ADP-forming,carbamate-phosphorylating) (rxn00113_c), EC 6.3.4.16, 6.3.4.16-
   H2O + 2 ATP + CO2 + NH3 <-> 2 ADP + Phosphate + 3 H+ + Carbamoylphosphate  (cytosol)
   Genes: 33959_._344_._peg_._179

Genes: 33959_._344_._peg_._1476, 33959_._344_._peg_._84, 33959_._344_._peg_._1121, 33959_._344_._peg_._630, 33959_._344_._peg_._838, 33959_._344_._peg_._179, 33959_._344_._peg_._1236